Methane metabolism in Phocaeicola vulgatus
Subsystem of 821.4651 (emmamglass/PATHGENN), a genome-scale metabolic model of Phocaeicola vulgatus. It holds 8 reactions and 18 genes.
The model file names no subsystems; reactions are grouped by the subsystem or pathway that their identifiers have in BiGG, VMH, KEGG or MetaCyc, so a group may be only a fragment of its pathway.
Gene identifiers with a prefix, such as bvu:BVU_3341, appear to be sequence matches in KEGG and can belong to other species.

- H4MPT + L-Serine <-> 5,10-Methylenetetrahydromethanopterin + H2O + Glycine in the cytosol. 5,10-methylenetetrahydromethanopterin:glycine hydroxymethyltransferase (EC 2.1.2.-, 2.1.2.1), encoded by bvu:BVU_3341 or aji:C0Z10_10315.
- CO2 + 3 H+ + Reducedferredoxin <-> CO + H2O + Oxidizedferredoxin in the cytosol. carbon-monoxide,water:ferredoxin oxidoreductase (EC 1.2.7.4), encoded by csr:Cspa_c21130 or mfs:MFS40622_0479.
- Glyceraldehyde3-phosphate + Glycerone-phosphate <-> D-fructose-1,6-bisphosphate in the cytosol. Fructose-Bisphosphate Aldolase, Putative (EC 4.1.2.13), encoded by bvu:BVU_1671 or bvu:BVU_3516 or bth:BT_1106 or bvu:BVU_1894.
- D-fructose-6-phosphate + ATP <-> D-fructose-1,6-bisphosphate + ADP + H+ in the cytosol. Phosphofructokinase (EC 2.7.1.11), encoded by bvu:BVU_1971 or bvu:BVU_3512 or bvu:BVU_1040 or bvu:BVU_1935 or bth:BT_1102.
- H2O + D-fructose-1,6-bisphosphate <-> Phosphate + D-fructose-6-phosphate in the cytosol. Fructose-1,6-Bisphosphatase, Putative / D-Fructose-1,6-Bisphosphate 1-Phosphohydrolase, Putative / Fbpase, Putative (EC 3.1.3.11), encoded by bvu:BVU_2901.
- Coenzyme F420 + H+ + H2 <-> Reduced coenzyme F420 in the cytosol. Hydrogen:Coenzyme F420 Oxidoreductase (EC 1.12.98.1), encoded by mtp:Mthe_0959 or ffo:FFONT_0644.
- S-Formylglutathione + H2O <-> GSH + Formate + H+ in the cytosol. S-FORMYLGLUTATHIONE-HYDROLASE-RXN (EC 3.1.2.12), encoded by pgi:PG_0425.
- NADP + Formate -> NADPH + CO2 in the cytosol. Formate dehydrogenase (NADP+) (EC 1.17.1.10, 1.2.1.43), encoded by psel:GM415_12865.

Genes: bvu:BVU_1971, bvu:BVU_3512, bvu:BVU_1040, bvu:BVU_1935, bth:BT_1102, bvu:BVU_3341, aji:C0Z10_10315, csr:Cspa_c21130, mfs:MFS40622_0479, bvu:BVU_1671, bvu:BVU_3516, bth:BT_1106, bvu:BVU_1894, mtp:Mthe_0959, ffo:FFONT_0644, psel:GM415_12865, bvu:BVU_2901, pgi:PG_0425